Path2Models BMID000000141117: beta-Alanine metabolism
Organism: Xanthomonas campestris pv. campestris (strain B100)
10 reactions and 13 genes.
The model assigns no subsystems; reactions are grouped by the KEGG pathway of their KEGG reaction, so a group may be only a fragment of its pathway. Arrows are two-way because the pipeline did not curate directions.

1. 4-aminobutanal:NAD+ 1-oxidoreductase, EC 1.2.1.-, 1.2.1.19, 1.2.1.3
   H2O + 4-ammoniobutanal + NAD(+) <-> 2 H(+) + NADH(2-) + 4-aminobutanoate  (intracellular)
   Genes: xccb100_0110 or xccb100_2474

2. 3-Oxopropanoate:NAD+ oxidoreductase (decarboxylating, CoA-acetylating), EC 1.2.1.-, 1.2.1.18, 1.2.1.27
   CoA + 3-oxopropanoate + NAD(+) <-> NADH(2-) + CO(2) + acetyl-CoA(4-)  (intracellular)
   Genes: xccb100_3043 or MetaCyc_GHW4_3107_MONOMER

3. 3-Oxopropanoate:NADP+ oxidoreductase (decarboxylating, CoA-acetylating), EC 1.2.1.-, 1.2.1.18
   CO(2) + acetyl-CoA(4-) + NADPH <-> CoA + 3-oxopropanoate + NADP(+)  (intracellular)
   Genes: xccb100_3043

4. L-Alanine:3-oxopropanoate aminotransferase, EC 2.6.1.18
   3-oxopropanoate + L-alanine zwitterion <-> beta-alanine zwitterion + pyruvate  (intracellular)
   Genes: xccb100_1815 or MetaCyc_GHW4_1849_MONOMER

5. (R)-Pantoate:beta-alanine ligase (AMP-forming), EC 6.3.2.1
   H(+) + diphosphate(3-) + AMP + (R)-pantothenate <-> beta-alanine zwitterion + ATP + (R)-pantoate  (intracellular)
   Genes: xccb100_2494 or MetaCyc_GHW4_2548_MONOMER

6. L-aspartate 1-carboxy-lyase (beta-alanine-forming), EC 4.1.1.11, 4.1.1.15
   H(+) + L-aspartate(1-) <-> CO(2) + beta-alanine zwitterion  (intracellular)
   Genes: xccb100_2493 or MetaCyc_GHW4_2547_MONOMER

7. 3-aminopropanal:NAD+ oxidoreductase, EC 1.2.1.-, 1.2.1.19, 1.2.1.3, 1.2.1.5, 1.2.1.8
   H2O + 3-ammoniopropanal + NAD(+) <-> 2 H(+) + NADH(2-) + beta-alanine zwitterion  (intracellular)
   Genes: xccb100_0110 or xccb100_2474

8. beta-alanine:2-oxoglutarate aminotransferase, EC 2.6.1.19, 2.6.1.55
   3-oxopropanoate + L-glutamate <-> beta-alanine zwitterion + 2-oxoglutarate  (intracellular)
   Genes: xccb100_1815

9. S-adenosylmethioninamine:spermidine 3-aminopropyltransferase, EC 2.5.1.16, 2.5.1.22
   H(+) + 5'-S-methyl-5'-thioadenosine + spermine(4+) <-> spermidine(3+) + S-adenosylmethioninaminium  (intracellular)
   Genes: xccb100_2712 or xccb100_4056

10. 3-Hydroxypropionyl-CoA hydro-lyase, EC 4.2.1.116, 4.2.1.17
   H2O + acryloyl-CoA(4-) <-> 3-hydroxypropanoyl-CoA(4-)  (intracellular)
   Genes: xccb100_3037